A KEGG organism pathway
Organism: Turicibacter bilis (Prokaryotes > Bacteria > other Bacillota > Turicibacter)
The steps and any description are KEGG's general ones. This genome's genes are matched to them by orthology.

Reaction sequence 1 (genes listed for only part of it):
Step 1: Oxaloacetate + Acetyl-CoA => Citrate. Citrate + CoA <=> Acetyl-CoA + H2O + Oxaloacetate (R00351, EC 2.3.3.3). Catalysed by citrate (Re)-synthase: J0J69_02090.
Step 2: Citrate => Isocitrate. Reaction R01325 then R01900 or R01324. No gene is listed for this step.
Step 3: Isocitrate => 2-Oxoglutarate. Isocitrate + NAD+ <=> 2-Oxoglutarate + CO2 + NADH + H+ (R00709, EC 1.1.1.41). Catalysed by isocitrate dehydrogenase (NAD+): J0J69_02100.

Further reactions:
3-Methyl-2-oxobutanoic acid <=> L-Valine. L-Valine + 2-Oxoglutarate <=> 3-Methyl-2-oxobutanoic acid + L-Glutamate (R01214, EC 2.6.1.42). Catalysed by branched-chain amino acid aminotransferase: J0J69_12235.
(S)-3-Methyl-2-oxopentanoic acid <=> L-Isoleucine. L-Isoleucine + 2-Oxoglutarate <=> (S)-3-Methyl-2-oxopentanoic acid + L-Glutamate (R02199, EC 2.6.1.42). Catalysed by branched-chain amino acid aminotransferase: J0J69_12235.
L-Aspartate => 4-Phospho-L-aspartate. ATP + L-Aspartate <=> ADP + 4-Phospho-L-aspartate (R00480, EC 2.7.2.4). Catalysed by aspartate kinase: J0J69_02825, J0J69_11280.
4-Phospho-L-aspartate => L-Aspartate 4-semialdehyde. L-Aspartate 4-semialdehyde + Orthophosphate + NADP+ <=> 4-Phospho-L-aspartate + NADPH + H+ (R02291, EC 1.2.1.11). Catalysed by aspartate-semialdehyde dehydrogenase: J0J69_02830, J0J69_11290.
Pyruvate => Acetyl-CoA. 2 Reduced ferredoxin + Acetyl-CoA + CO2 + 2 H+ <=> 2 Oxidized ferredoxin + Pyruvate + CoA (R01196, EC 1.2.7.1). Catalysed by pyruvate-ferredoxin/flavodoxin oxidoreductase: nifJ (J0J69_12755).
Pyruvate => Acetyl-CoA. Pyruvate + CoA + Oxidized flavodoxin <=> Acetyl-CoA + CO2 + Reduced flavodoxin (R10866, EC 1.2.8.1). Catalysed by pyruvate-ferredoxin/flavodoxin oxidoreductase: nifJ.
2-Oxobutanoate <=> (S)-2-Aminobutanoate. (S)-2-Aminobutanoate + 2-Oxoglutarate <=> 2-Oxobutanoate + L-Glutamate (R10991, EC 2.6.1.42). Catalysed by branched-chain amino acid aminotransferase: J0J69_12235.
2-Oxobutanoate <=> (S)-2-Aminobutanoate. L-Alanine + 2-Oxobutanoate <=> Pyruvate + (S)-2-Aminobutanoate (R10992, EC 2.6.1.44). Catalysed by alanine-glyoxylate transaminase / (R)-3-amino-2-methylpropionate-pyruvate transaminase: J0J69_04805.
4-Methyl-2-oxopentanoate <=> L-Leucine. L-Leucine + 2-Oxoglutarate <=> 4-Methyl-2-oxopentanoate + L-Glutamate (R01090, EC 2.6.1.42). Catalysed by branched-chain amino acid aminotransferase: J0J69_12235.
L-Alanine <=> Pyruvate. L-Alanine + Glyoxylate <=> Pyruvate + Glycine (R00369, EC 2.6.1.44). Catalysed by alanine-glyoxylate transaminase / (R)-3-amino-2-methylpropionate-pyruvate transaminase: J0J69_04805.
Links 2-Oxo-5-methylthiopentanoic acid and Homomethionine. 2-Oxo-5-methylthiopentanoic acid + L-Amino acid <=> Homomethionine + 2-Oxo acid (R08622, EC 2.6.1.-). Catalysed by branched-chain amino acid aminotransferase: J0J69_12235.
Links 2-Oxo-6-methylthiohexanoic acid and Dihomomethionine. 2-Oxo-6-methylthiohexanoic acid + L-Amino acid <=> Dihomomethionine + 2-Oxo acid (R08626, EC 2.6.1.-). Catalysed by branched-chain amino acid aminotransferase: J0J69_12235.

This pathway is 2-Oxocarboxylic acid metabolism - Turicibacter bilis.
KEGG pathway tbb01210
Class: Pathway map

Modules complete in this genome:
Citrate cycle, first carbon oxidation, oxaloacetate => 2-oxoglutarate (M00010)
Pyruvate oxidation, pyruvate => acetyl-CoA (M00307)
